# Protein export - Anabaena sp. 90
KEGG pathway anb03060
Organism: Anabaena sp. 90 (Prokaryotes > Bacteria > Cyanobacteriota > Anabaena)
Derived from the reference map by orthology, which does not show that the pathway is active here.
Only part of this genome's gene assignments is listed here.
Class: Genetic Information Processing > Folding, sorting and degradation

[Genes]
arsA (ANA_C12108): arsenite-activated ATPase ArsA [K01551; EC 7.3.2.7, 7.3.-.-]
ANA_C12911: arsenite-transporting ATPase [K01551; EC 7.3.2.7, 7.3.-.-]
secA (ANA_C10803): preprotein translocase subunit SecA [K03070; EC 7.4.2.8]
secD (ANA_C20553): preprotein translocase subunit SecD [K03072]
sceE (ANA_C10249): preprotein translocase subunit SecE [K03073]
secF (ANA_C20554): preprotein translocase subunit SecF [K03074]
secG (ANA_C11302): preprotein translocase subunit SecG [K03075]
secY (ANA_C11252): preprotein translocase subunit SecY [K03076]
lsp (ANA_C10099): signal peptidase I [K03100; EC 3.4.21.89]
ANA_C20232: peptidase S26A, signal peptidase I [K03100; EC 3.4.21.89]
lspA (ANA_C10169): lipoprotein signal peptidase [K03101; EC 3.4.23.36]
ANA_C13606: signal recognition particle protein SRP [K03106; EC 3.6.5.4]
ftsY (ANA_C12842): fused signal recognition particle receptor [K03110]
tatAE (ANA_C10263): sec-independent protein translocase protein TatA [K03116]
tatC (ANA_C20156): sec-independent protein translocase protein TatC [K03118]
